Fatty acid biosynthesis in [Clostridium] hylemonae (metagenomic species pangenome msp_1525)
Subsystem of Gut microbiome atlas model msp_1525, a genome-scale metabolic model of [Clostridium] hylemonae (metagenomic species pangenome msp_1525). It holds 32 reactions.
The model file names no subsystems; reactions are grouped by the subsystem or pathway that their identifiers have in BiGG, VMH, KEGG or MetaCyc, so a group may be only a fragment of its pathway.

1. Acetyl-CoA:carbon-dioxide ligase (ADP-forming) (rxn00533), EC 6.4.1.2
   ATP + Acetyl-CoA + H2CO3 <=> ADP + Phosphate + H+ + Malonyl-CoA  (cytosol)

2. Butyryl-[acyl-carrier protein]:malonyl-CoA (rxn05322), EC 1.3.1.9, 2.3.1.86
   NADH + H+ + But-2-enoyl-[acyl-carrier protein] => NAD + Butyryl-ACP  (cytosol)

3. Tetradecanoyl-[acyl-carrier protein]:malonyl-CoA (rxn05323), EC 1.3.1.9, 2.3.1.86
   NADH + H+ + (2E)-Tetradecenoyl-[acp] => NAD + Myristoyl-ACP  (cytosol)

4. fatty-acyl-ACP hydrolase (rxn08434), EC 3.1.2.14
   H2O + Myristoyl-ACP => H+ + Myristic acid + ACP  (cytosol)

5. Dodecanoyl-[acyl-carrier protein]:malonyl-CoA (rxn05324), EC 1.3.1.9, 2.3.1.86
   NADH + H+ + (2E)-Dodecenoyl-[acp] => NAD + Dodecanoyl-ACP  (cytosol)

6. Dodecanoyl-[acyl-carrier-protein] hydrolase (rxn06556), EC 3.1.2.21, 3.1.2.14
   H2O + Dodecanoyl-ACP => H+ + ddca + ACP  (cytosol)

7. Octanoyl-[acyl-carrier protein]:malonyl-CoA (rxn05325), EC 1.3.1.9, 2.3.1.86
   NADH + H+ + (2E)-Octenoyl-[acp] => NAD + Octanoyl-ACP  (cytosol)

8. fatty-acyl-ACP hydrolase (rxn08438), EC 3.1.2.14, 3.1.2.-
   H2O + Octanoyl-ACP => H+ + octanoate + ACP  (cytosol)

9. Hexanoyl-[acyl-carrier protein]:malonyl-CoA (rxn05326), EC 1.3.1.9, 2.3.1.86
   NADH + H+ + (2E)-Hexenoyl-[acp] => NAD + Hexanoyl-ACP  (cytosol)

10. Decanoyl-[acyl-carrier protein]:malonyl-CoA (rxn05327), EC 1.3.1.9, 2.3.1.86
   NADH + H+ + (2E)-Decenoyl-[acp] => NAD + Decanoyl-ACP  (cytosol)

11. fatty-acyl-ACP hydrolase (rxn08433), EC 3.1.2.14, 3.1.2.-
   H2O + Decanoyl-ACP => H+ + Decanoate + ACP  (cytosol)

12. Hexadecanoyl-[acyl-carrier protein]:malonyl-CoA (rxn05328), EC 1.3.1.9, 2.3.1.86
   NADH + H+ + (2E)-Hexadecenoyl-[acp] => NAD + hexadecanoyl-acp  (cytosol)

13. Oleoyl-[acyl-carrier-protein] hydrolase (rxn06033), EC 2.3.1.85, 3.1.2.14
   H2O + hexadecanoyl-acp => H+ + Palmitate + ACP  (cytosol)

14. Palmitate:CoA ligase (AMP-forming) (rxn00947), EC 6.2.1.3
   ATP + CoA + H+ + Palmitate => PPi + AMP + Palmitoyl-CoA  (cytosol)

15. (3R)-3-Hydroxypalmitoyl-[acyl-carrier-protein]:NADP+ oxidoreductase (rxn05336), EC 1.1.1.100, 2.3.1.85, 2.3.1.86
   NADPH + H+ + 3-oxohexadecanoyl-acp => NADP + R-3-hydroxypalmitoyl-acyl-carrierprotein-  (cytosol)

16. (3R)-3-Hydroxyhexanoyl-[acyl-carrier-protein]:NADP+ oxidoreductase (rxn05337), EC 1.1.1.100, 2.3.1.85, 2.3.1.86
   NADPH + H+ + 3-Oxohexanoyl-[acp] => NADP + D-3-Hydroxyhexanoyl-[acp]  (cytosol)

17. (3R)-3-Hydroxydecanoyl-[acyl-carrier-protein]:NADP+ oxidoreductase (rxn05338), EC 1.1.1.100, 2.3.1.85, 2.3.1.86
   NADPH + H+ + 3-oxodecanoyl-acp => NADP + (R)-3-Hydroxydecanoyl-[acyl-carrier protein]  (cytosol)

18. (3R)-3-Hydroxybutanoyl-[acyl-carrier protein]:NADP+ oxidoreductase (rxn05339), EC 1.1.1.100, 2.3.1.85, 2.3.1.86
   NADP + (R)-3-Hydroxybutanoyl-[acyl-carrier protein] <=> NADPH + H+ + Acetoacetyl-ACP  (cytosol)

19. (3R)-3-Hydroxydodecanoyl-[acyl-carrier-protein]:NADP+ oxidoreductase (rxn05340), EC 1.1.1.100, 2.3.1.85, 2.3.1.86
   NADPH + H+ + 3-oxododecanoyl-acp => NADP + D-3-Hydroxydodecanoyl-[acp]  (cytosol)

20. (3R)-3-Hydroxyoctanoyl-[acyl-carrier-protein]:NADP+ oxidoreductase (rxn05341), EC 1.1.1.100, 2.3.1.85, 2.3.1.86
   NADPH + H+ + 3-oxooctanoyl-acp => NADP + (R)-3-Hydroxyoctanoyl-[acyl-carrier protein]  (cytosol)

21. (3R)-3-Hydroxytetradecanoyl-[acyl-carrier-protein]:NADP+ (rxn05342), EC 1.1.1.100, 2.3.1.85, 2.3.1.86
   NADPH + H+ + 3-oxotetradecanoyl-acp => NADP + HMA  (cytosol)

22. Tetradecanoyl-[acyl-carrier protein]:malonyl-CoA (rxn05351), EC 1.3.1.10, 2.3.1.85
   NADPH + H+ + (2E)-Tetradecenoyl-[acp] => NADP + Myristoyl-ACP  (cytosol)

23. Octanoyl-[acyl-carrier protein]:malonyl-CoA (rxn05352), EC 1.3.1.10, 2.3.1.85
   NADPH + H+ + (2E)-Octenoyl-[acp] => NADP + Octanoyl-ACP  (cytosol)

24. Butyryl-[acyl-carrier protein]:malonyl-CoA (rxn05353), EC 1.3.1.10
   NADPH + H+ + But-2-enoyl-[acyl-carrier protein] => NADP + Butyryl-ACP  (cytosol)

25. Hexadecanoyl-[acyl-carrier protein:malonyl-CoA (rxn05354), EC 1.3.1.10, 2.3.1.85
   NADPH + H+ + (2E)-Hexadecenoyl-[acp] => NADP + hexadecanoyl-acp  (cytosol)

26. Dodecanoyl-[acyl-carrier protein]: malonyl-CoA (rxn05355), EC 1.3.1.10, 2.3.1.85
   NADPH + H+ + (2E)-Dodecenoyl-[acp] => NADP + Dodecanoyl-ACP  (cytosol)

27. Decanoyl-[acyl-carrier protein]:malonyl-CoA (rxn05356), EC 1.3.1.10, 2.3.1.85
   NADPH + H+ + (2E)-Decenoyl-[acp] => NADP + Decanoyl-ACP  (cytosol)

28. Hexanoyl-[acyl-carrier protein]:oxoacyl- and enoyl-reducing and (rxn05357), EC 1.3.1.10, 2.3.1.85
   NADPH + H+ + (2E)-Hexenoyl-[acp] => NADP + Hexanoyl-ACP  (cytosol)

29. Oleoyl-[acyl-carrier-protein] hydrolase (rxn06251), EC 3.1.2.14
   H2O + Octadecenoyl-ACP => H+ + Oleate + ACP  (cytosol)

30. 3oxoacyl-acp reductase (c18:0) (rxn07577), EC 1.1.1.100
   NADPH + H+ + 3-Oxostearoyl-[acp] => NADP + 3-Hydroxystearoyl-[acp]  (cytosol)

31. rxn07579, EC 1.3.1.-
   NADH + H+ + (2E)-Octadecenoyl-[acp] => NAD + Stearoyl-[acyl-carrier protein]  (cytosol)

32. fatty-acyl-ACP hydrolase (rxn09456), EC 3.1.2.14
   H2O + Octadecanoyl-ACP => H+ + ocdca + ACP  (cytosol)